AUG15_reduced_model_CF_WT_P4_Bio141 (LewisLabUCSD/iCHO3K): GLYCOLYSIS/GLUCONEOGENESIS
Organism: an organism or community that the file does not name
42 reactions and 88 genes.

1. alcohol dehydrogenase, reversible rxn (ethanol -> acetaldehyde)
   NAD+ + ethanol → H+ + NADH + acetaldehyde  (cytosol)
   Genes: LOC100756617 or Adh7 or LOC100760081 or LOC100767061 or LOC100767633 or Adh5 or LOC100773005 or LOC100766767

2. aldehyde dehydrogenase (acetaldehyde, NAD), EC 1.2.1.3, 1.2.1.5
   h2o + NAD+ + acetaldehyde → 2 H+ + NADH + acetate  (cytosol)
   Genes: LOC100755596 or LOC100757371 or Aldh3b2 or Aldh7a1 or LOC100757658 or Aldh9a1 or LOC100756470 or LOC100761706 or Aldh1a2 or Aldh1a3 or LOC100768367 or LOC100768654 or Aldh16a1

3. acetyl-CoA synthetase, EC 6.2.1.1
   atp c10h12n5o13p3 + acetate + CoA → amp c10h12n5o7p + diphosphate + acetyl-coa  (cytosol)
   Genes: Acss2

4. aldehyde dehydrogenase (acetaldehyde, NADP), EC 1.2.1.-, 1.2.1.4, 1.2.1.5
   h2o + NADP+ + acetaldehyde → 2 H+ + acetate + NADPH  (cytosol)
   Genes: Aldh1a2 or LOC100757371 or Aldh3b2 or LOC100756470 or Aldh16a1

5. alcohol dehydrogenase (ethanol, NADP), reversible reaction
   NADP+ + ethanol → H+ + NADPH + acetaldehyde  (cytosol)
   Genes: Akr1a1

6. aldehyde dehydrogenase (acetylaldehyde, NAD), mitochondrial, EC 1.2.1.3, 1.2.1.5
   h2o + NAD+ + acetaldehyde → 2 H+ + NADH + acetate  (mitochondrion)
   Genes: Aldh1b1 or Aldh2

7. catalase A, peroxisomal (ethanol), EC 1.11.1.6
   hydrogen peroxide + ethanol → 2 h2o + acetaldehyde  (peroxisome)
   Genes: Cat

8. hexokinase (D-glucose:ATP), EC 2.7.1.1, 2.7.1.2
   atp c10h12n5o13p3 + d-glucose → H+ + adp c10h12n5o10p2 + d-glucose 6-phosphate  (cytosol)
   Genes: Gck or Hk1 or Hk2 or Hk3 or Hkdc1

9. Alpha-D-Glucose 6-Phosphate Ketol-Isomerase
   beta-d-glucose-6-phosphate ⇌ d-glucose 6-phosphate  (cytosol)
   Genes: Gpi

10. glucose-6-phosphate isomerase, EC 5.3.1.9
   d-glucose 6-phosphate ⇌ d-fructose 6-phosphate  (cytosol)
   Genes: Gpi

11. Beta-D-Glucose 6-Phosphate Ketol-Isomerase
   beta-d-glucose-6-phosphate ⇌ d-fructose 6-phosphate  (cytosol)
   Genes: Gpi

12. phosphofructokinase, EC 2.7.1.11
   atp c10h12n5o13p3 + d-fructose 6-phosphate → H+ + adp c10h12n5o10p2 + d-fructose 1,6-bisphosphate  (cytosol)
   Genes: Pfkp or Pfkl or Pfkm or (Pfkp and Pfkl) or (Pfkp and Pfkm) or (Pfkm and Pfkl)

13. fructose-bisphosphate aldolase, EC 4.1.2.13
   d-fructose 1,6-bisphosphate ⇌ dihydroxyacetone phosphate + glyceraldehyde 3-phosphate  (cytosol)
   Genes: Aldoa or Aldoc or Aldob or LOC100753853

14. triose-phosphate isomerase, EC 5.3.1.1
   dihydroxyacetone phosphate ⇌ glyceraldehyde 3-phosphate  (cytosol)
   Genes: Tpi1

15. glyceraldehyde-3-phosphate dehydrogenase, EC 1.2.1.12, 1.2.1.59
   NAD+ + phosphate + glyceraldehyde 3-phosphate ⇌ H+ + NADH + 3-phospho-d-glyceroyl phosphate  (cytosol)
   Genes: Gapdh or Gapdhs or LOC100759100

16. acylphosphatase, EC 3.6.1.7
   h2o + 3-phospho-d-glyceroyl phosphate → H+ + phosphate + 3-phospho-d-glycerate  (cytosol)
   Genes: Acyp2 or Acyp1

17. phosphoglycerate kinase, EC 2.7.2.3
   atp c10h12n5o13p3 + 3-phospho-d-glycerate ⇌ adp c10h12n5o10p2 + 3-phospho-d-glyceroyl phosphate  (cytosol)
   Genes: Pgk1 or Pgk2 or LOC113836728

18. Diphosphoglyceromutase, EC 5.4.2.4
   3-phospho-d-glyceroyl phosphate ⇌ H+ + 2 3 disphospho d glycerate c3h3o10p2  (cytosol)
   Genes: Pgam1 or LOC100770062 or Pgam2 or Bpgm

19. 2,3-bisphosphoglycerate 3-phosphatase
   h2o + 2 3 disphospho d glycerate c3h3o10p2 → phosphate + d-glycerate 2-phosphate  (cytosol)
   Genes: Minpp1

20. enolase, EC 4.2.1.11
   d-glycerate 2-phosphate ⇌ h2o + phosphoenolpyruvate  (cytosol)
   Genes: LOC100750346 or Eno3 or LOC100752856 or Eno2 or LOC100766078 or Eno4 or LOC113830659

21. pyruvate kinase, EC 2.7.1.40
   H+ + adp c10h12n5o10p2 + phosphoenolpyruvate → atp c10h12n5o13p3 + pyruvate  (cytosol)
   Genes: Pklr or Pkm or LOC100774420

22. L-lactate dehydrogenase, EC 1.1.1.27
   NAD+ + (s)-lactate ⇌ H+ + NADH + pyruvate  (cytosol)
   Genes: Ldha or LOC100751672 or Ldhb or LOC100770821 or LOC100764142

23. GTP:pyruvate O2-phosphotransferase Purine metabolism EC:2.7.1.40
   H+ + gdp c10h12n5o11p2 + phosphoenolpyruvate → pyruvate + gtp c10h12n5o14p3  (cytosol)
   Genes: Pklr or Pkm or LOC100774420

24. CTP:pyruvate O2-phosphotransferase EC:2.7.1.40
   H+ + phosphoenolpyruvate + cdp c9h12n3o11p2 → pyruvate + ctp c9h12n3o14p3  (cytosol)
   Genes: Pklr or Pkm or LOC100774420

25. Pyruvate kinase(2)
   H+ + udp c9h11n2o12p2 + phosphoenolpyruvate → pyruvate + Uridine 5'-triphosphate  (cytosol)
   Genes: Pklr or Pkm or LOC100774420

26. Pyruvate kinase (dATP), EC 2.7.1.40
   H+ + phosphoenolpyruvate + dadp c10h12n5o9p2 → pyruvate + datp c10h12n5o12p3  (cytosol)
   Genes: Pklr or Pkm or LOC100774420

27. Glycolysis / Glyconeogenesis EC:2.7.1.1, EC 2.7.1.2
   d-glucose + datp c10h12n5o12p3 → H+ + d-glucose 6-phosphate + dadp c10h12n5o9p2  (cytosol)
   Genes: Gck or Hk1 or Hk2 or Hk3 or Hkdc1

28. phosphoglucomutase, EC 5.4.2.2, 5.4.2.5, 5.4.2.8
   d-glucose 1-phosphate ⇌ d-glucose 6-phosphate  (cytosol)
   Genes: Pgm1 or Pgm2 or Pgm5

29. Pyruvate kinase (dGTP)
   H+ + phosphoenolpyruvate + dgdp c10h12n5o10p2 → pyruvate + dgtp c10h12n5o13p3  (cytosol)
   Genes: Pklr or Pkm or LOC100774420

30. phosphoglycerate mutase, EC 5.4.2.1, 5.4.2.11, 5.4.2.12
   d-glycerate 2-phosphate ⇌ 3-phospho-d-glycerate  (cytosol)
   Genes: Pgam1 or LOC100770062 or Pgam2 or Bpgm

31. Diphosphoglycerate phosphatase
   h2o + 2 3 disphospho d glycerate c3h3o10p2 → phosphate + 3-phospho-d-glycerate  (cytosol)
   Genes: Pgam1 or LOC100770062 or Pgam2 or Bpgm

32. Pyruvate dehydrogenase, EC 1.2.1, 1.2.1.51, 1.2.4.1
   pyruvate + CoA + NAD+ → acetyl-coa + NADH + co2  (mitochondrion)
   Genes: Dlat and (Dld or LOC113833384) and Pdhx and (Pdha1 or LOC100772790) and Pdhb

33. Phosphoenolpyruvate carboxykinase (GTP), EC 4.1.1.32
   oxaloacetate + gtp c10h12n5o14p3 → co2 + gdp c10h12n5o11p2 + phosphoenolpyruvate  (mitochondrion)
   Genes: Pck2 or Pck1

34. (S)-Lactate:NAD+ oxidoreductase Glycolysis / Gluconeogenesis / Pyruvate metabolism EC:1.1.1.27
   NAD+ + (s)-lactate ⇌ pyruvate + H+ + NADH  (peroxisome)
   Genes: Ldha or Ldhb or LOC100770821 or LOC100764142

35. glycerol-3-phosphate dehydrogenase (NAD), peroxisome, EC 1.1.1.8, 1.1.1.94
   NAD+ + glycerol 3-phosphate ⇌ H+ + NADH + dihydroxyacetone phosphate  (peroxisome)
   Genes: Gpd1 or LOC100768514 or Gpd1l

36. Glycolysis / Glyconeogenesis EC:2.7.1.1
   d-glucose + itp c10h11n4o14p3 → H+ + d-glucose 6-phosphate + idp c10h11n4o11p2  (cytosol)
   Genes: Gck or Hk1 or Hk2 or Hk3 or Hkdc1

37. D-Glucose 1-Epimerase
   d-glucose ⇌ beta-d-glucose  (cytosol)
   Genes: Galm

38. Hexokinase (Beta D-glucose:ATP)
   atp c10h12n5o13p3 + beta-d-glucose → H+ + adp c10h12n5o10p2 + beta-d-glucose-6-phosphate  (cytosol)
   Genes: Gck or Hk1 or Hk2 or Hk3 or Hkdc1

39. ADP:D-Glucose 6-Phosphotransferase
   adp c10h12n5o10p2 + beta-d-glucose → amp c10h12n5o7p + H+ + beta-d-glucose-6-phosphate  (cytosol)
   Genes: Adpgk

40. ADP-dependent glucokinase
   adp c10h12n5o10p2 + d-glucose → H+ + amp c10h12n5o7p + d-glucose 6-phosphate  (endoplasmic reticulum)
   Genes: Adpgk

41. glucose-6-phosphate phosphatase, edoplasmic reticular, EC 3.1.3.58, 3.1.3.9
   h2o + d-glucose 6-phosphate → d-glucose + phosphate  (endoplasmic reticulum)
   Genes: G6pc2 or G6pc1 or G6pc3

42. Carbamoyl phosphate phosphotransferase, endoplasmic reticulum
   H+ + d-glucose + carbamoyl phosphate → co2 + d-glucose 6-phosphate + ammonium  (endoplasmic reticulum)
   Genes: G6pc1 or G6pc2 or G6pc3